N-glycan biosynthesis in Saccharomyces cerevisiae S288C
Subsystem of The Consensus Genome-Scale Metabolic Model of Yeast (hongzhonglu/digital_cell_course), a genome-scale metabolic model of Saccharomyces cerevisiae S288C. It holds 6 reactions and 17 genes.

1. alpha 1,2-mannosyltransferase (r_0192), EC 2.4.1.-
   beta-D-mannosyldiacetylchitobiosyldiphosphodolichol + GDP-alpha-D-mannose + H+ => alpha-D-mannosyl-beta-D-mannosyldiacetylchitobiosyldiphosphodolichol + GDP  (Golgi)
   Genes: KTR4 or KTR3 or KRE2 or YUR1 or KTR2 or KTR5 or KTR1 or KTR6
   Evidence: PMID 14752117, 21623372, 8631921, 9020857
   Note: model.S(604,171) curated (PR #222)

2. dolichyl-phosphate D-mannosyltransferase (r_0361), EC 2.4.1.83
   dolichyl phosphate [cytoplasm] + GDP-alpha-D-mannose [cytoplasm] => dolichyl D-mannosyl phosphate [endoplasmic reticulum] + GDP [cytoplasm] + H+ [cytoplasm]
   Genes: DPM1
   Note: model.S(601,318) curated (PR #222)

3. dolichyl-phosphate-mannose--protein mannosyltransferase (r_0362), EC 2.4.1.109
   dolichyl D-mannosyl phosphate => dolichyl phosphate + mannan  (endoplasmic reticulum)
   Genes: (PMT2 and PMT1) or PMT5 or PMT4 or PMT3
   Note: model.S(602,319) curated (PR #222)

4. UDPglucose:dolichyl-phosphate beta-D-glucosyltransferase (r_4328), EC 2.4.1.117
   dolichyl phosphate + UDP-D-glucose <=> 2 H+ + UDP + Dolichyl beta-D-glucosyl phosphate  (endoplasmic reticulum)
   Genes: ALG5
   Note: added after new annotation (PR #142) | MetaNetX ID curated (PR #220) | model.S(602,3689) curated (PR #222)

5. Endoplasmic reticulum mannosyl-oligosaccharide 1,2-alpha-mannosidase (EC 3.2.1.113) (ER alpha-1,2-mannosidase) (Man(9)-alpha-mannosidase) (r_4271), EC 3.2.1.-
   4 H2O + G00011 <=> G00012 + 4 D-mannose  (endoplasmic reticulum)
   Genes: MNS1 or MNL2
   Note: added after new annotation (PR #142)

6. alpha 1,2-mannosyloligosaccharide alpha-D-mannohydrolase (r_4272), EC 3.2.1.113, 3.2.1.-
   H2O + G00011 <=> G10694 + D-mannose  (endoplasmic reticulum)
   Genes: MNS1 or MNL2
   Note: added after new annotation (PR #142)

Genes: KTR4, KTR3, KRE2, YUR1, KTR2, KTR5, KTR1, KTR6, DPM1, PMT2, PMT1, PMT5, PMT4, PMT3, MNS1, MNL2, ALG5